One subsystem of bin6.mdl (vicru93/Community-scale-metabolic-modelling-in-AD), a genome-scale metabolic model of an organism or community that the file does not name: 17 reactions and 24 genes.
The model file names no subsystems; reactions are grouped by the subsystem or pathway that their identifiers have in BiGG, VMH, KEGG or MetaCyc, so a group may be only a fragment of its pathway.

1. acetyl-CoA:L-serine O-acetyltransferase, EC 2.3.1.30
   Acetyl-CoA + L-Serine => CoA + O-Acetyl-L-serine  (cytosol)
   Genes: bin6.fa_assembly.RAST.CDS.3109 and bin6.fa_assembly.RAST.CDS.3109_mRNA and bin6.fa_assembly.RAST.CDS.221 and bin6.fa_assembly.RAST.CDS.221_mRNA

2. O3-acetyl-L-serine:hydrogen-sulfide 2-amino-2-carboxyethyltransferase, EC 2.5.1.47, 2.5.1.65
   H2S + O-Acetyl-L-serine => Acetate + L-Cysteine  (cytosol)
   Genes: bin6.fa_assembly.RAST.CDS.939_mRNA and bin6.fa_assembly.RAST.CDS.939

3. L-Cysteine:2-oxoglutarate aminotransferase, EC 2.6.1.1, 2.6.1.3
   2-Oxoglutarate + L-Cysteine <=> L-Glutamate + Mercaptopyruvate  (cytosol)
   Genes: bin6.fa_assembly.RAST.CDS.2147 and bin6.fa_assembly.RAST.CDS.2147_mRNA and bin6.fa_assembly.RAST.CDS.2217

4. L-Cysteate:2-oxoglutarate aminotransferase, EC 2.6.1.1
   2-Oxoglutarate + L-Cysteate <=> L-Glutamate + 3-Sulfopyruvate  (cytosol)
   Genes: bin6.fa_assembly.RAST.CDS.2147 and bin6.fa_assembly.RAST.CDS.2147_mRNA and bin6.fa_assembly.RAST.CDS.2217

5. O-Succinyl-L-homoserine succinate-lyase (adding cysteine), EC 4.2.99.9, 2.5.1.48
   L-Cysteine + O-Succinyl-L-homoserine => Succinate + H+ + (2R)-2-azaniumyl-4-{[(2R)-2-azaniumyl-2-carboxylatoethyl]sulfanyl}butanoate  (cytosol)
   Genes: bin6.fa_assembly.RAST.CDS.1434 and bin6.fa_assembly.RAST.CDS.2040

6. 5-Methylthio-5-deoxy-D-ribose-1-phosphate ketol-isomerase, EC 5.3.1.23
   methylthioribose-1-phosphate <=> methylthioribulose-1-phosphate  (cytosol)
   Genes: bin6.fa_assembly.RAST.CDS.500_mRNA and bin6.fa_assembly.RAST.CDS.500

7. O-acetyl-L-homoserine:hydrogen sulfide S-(3-amino-3-carboxypropyl)transferase, EC 4.2.99.10, 2.5.1.49
   H2S + O-Acetyl-L-homoserine => Acetate + Homocysteine  (cytosol)
   Genes: bin6.fa_assembly.RAST.CDS.1434 and bin6.fa_assembly.RAST.CDS.2040

8. 5-Methyltetrahydrofolate:L-homocysteine S-methyltransferase, EC 2.1.1.13
   Homocysteine + 5-Methyltetrahydrofolate <=> L-Methionine + Tetrahydrofolate  (cytosol)
   Genes: bin6.fa_assembly.RAST.CDS.1594_mRNA and bin6.fa_assembly.RAST.CDS.1594

9. ATP:L-methionine S-adenosyltransferase, EC 2.5.1.6
   H2O + ATP + L-Methionine => Phosphate + PPi + S-Adenosyl-L-methionine + H+  (cytosol)
   Genes: bin6.fa_assembly.RAST.CDS.1874 and bin6.fa_assembly.RAST.CDS.1874_mRNA

10. S-adenosyl-L-methionine carboxy-lyase [(5-deoxy-5-adenosyl)(3-aminopropyl)methylsulfonium-forming], EC 4.1.1.50
   S-Adenosyl-L-methionine + H+ => CO2 + S-Adenosylmethioninamine  (cytosol)

11. S-Adenosylmethioninamine:putrescine 3-aminopropyltransferase, EC 2.5.1.16
   S-Adenosylmethioninamine + Putrescine => H+ + 5-Methylthioadenosine + Spermidine  (cytosol)

12. S-adenosyl-L-methionine methylthioadenosine-lyase (1-aminocyclopropane-1-carboxylate-forming), EC 4.4.1.14
   H+ + 5-Methylthioadenosine + 1-Aminocyclopropane-1-carboxylate => S-Adenosyl-L-methionine  (cytosol)

13. L-methionine:oxidized-thioredoxin S-oxidoreductase, EC 1.8.4.13, 1.8.4.14
   H2O + L-Methionine + trdox <=> L-Methionine S-oxide + trdrd  (cytosol)
   Genes: bin6.fa_assembly.RAST.CDS.1583 or (bin6.fa_assembly.RAST.CDS.1391 and bin6.fa_assembly.RAST.CDS.1391_mRNA)

14. O-acetyl-L-homoserine acetate-lyase (L-homocysteine forming)
   H2S2O3 + O-Acetyl-L-homoserine + trdrd => Acetate + H+ + Sulfite + Homocysteine + trdox  (cytosol)
   Genes: bin6.fa_assembly.RAST.CDS.1434 and bin6.fa_assembly.RAST.CDS.2040

15. S-Adenosyl-L-homocysteine hydrolase, EC 3.3.1.1
   H2O + S-Adenosyl-homocysteine => Homocysteine + Adenosine  (cytosol)
   Genes: bin6.fa_assembly.RAST.CDS.1112 and bin6.fa_assembly.RAST.CDS.1112_mRNA

16. Succinyl-CoA:L-homoserine O-succinyltransferase, EC 2.3.1.46
   Succinyl-CoA + L-Homoserine => CoA + O-Succinyl-L-homoserine  (cytosol)
   Genes: bin6.fa_assembly.RAST.CDS.2041 and bin6.fa_assembly.RAST.CDS.2041_mRNA

17. O4-succinyl-L-homoserine:hydrogen sulfide S-(3-amino-3-carboxypropyl)transferase, EC 2.5.1.-, 2.5.1.48
   H2S + O-Succinyl-L-homoserine => Succinate + Homocysteine  (cytosol)
   Genes: bin6.fa_assembly.RAST.CDS.1434 and bin6.fa_assembly.RAST.CDS.2040

Subsystem: Cysteine and methionine metabolism